Transport in Pantoea dispersa
Subsystem of Pantoea.dispersa_9_model (LanCong07/maize), a genome-scale metabolic model of Pantoea dispersa. It holds 44 reactions and 4 genes.
The model file names no subsystems; reactions are grouped by the subsystem or pathway that their identifiers have in BiGG, VMH, KEGG or MetaCyc, so a group may be only a fragment of its pathway.

1. N acetyl D mannosamine proton symport
   N-Acetyl-D-mannosamine [extracellular space] + H+ [extracellular space] => N-Acetyl-D-mannosamine [cytosol] + H+ [cytosol]
   MetaNetX MNXR95276

2. Acetate reversible transport via proton symport
   Acetate [cytosol] + H+ [extracellular space] => Acetate [extracellular space] + H+ [cytosol]

3. L-alanine transport via ABC system
   L-Alanine [extracellular space] + ATP [cytosol] + H2O [cytosol] => ADP [cytosol] + L-Alanine [cytosol] + H+ [cytosol] + Phosphate [cytosol]
   Genes: bin2_fa_113
   MetaNetX MNXR95703

4. AMP transport inout via proton symport
   AMP [extracellular space] + H+ [extracellular space] => AMP [cytosol] + H+ [cytosol]
   MetaNetX MNXR95831

5. L-aspartate transport via ABC system, EC 3.6.3.21
   L-Aspartate [extracellular space] + ATP [cytosol] + H2O [cytosol] => ADP [cytosol] + L-Aspartate [cytosol] + H+ [cytosol] + Phosphate [cytosol]
   Genes: bin2_fa_113
   Rhea 29039, 29040; MetaNetX MNXR96103

6. CMP transport inout via proton symport
   CMP [extracellular space] + H+ [extracellular space] => CMP [cytosol] + H+ [cytosol]
   MetaNetX MNXR96805

7. L cystine transport via ABC system
   ATP [cytosol] + L-Cystathionine [extracellular space] + H2O [cytosol] => ADP [cytosol] + L-Cystathionine [cytosol] + H+ [cytosol] + Phosphate [cytosol]
   MetaNetX MNXR97023

8. L-cysteine transport via ABC system, EC 3.6.3.21
   ATP [cytosol] + L-Cysteine [extracellular space] + H2O [cytosol] => ADP [cytosol] + L-Cysteine [cytosol] + H+ [cytosol] + Phosphate [cytosol]
   Genes: bin2_fa_113
   Rhea 29783, 29784; MetaNetX MNXR97025

9. Copper transport via ABC system, EC 3.6.3.4
   ATP [cytosol] + Copper [extracellular space] + H2O [cytosol] => ADP [cytosol] + Copper [cytosol] + H+ [cytosol] + Phosphate [cytosol]
   Rhea 10376, 10377; MetaNetX MNXR96952

10. Dodecanoate transport via proton symport
   Dodecanoate (n-C12:0) [periplasm] + H+ [periplasm] => Dodecanoate (n-C12:0) [cytosol] + H+ [cytosol]
   MetaNetX MNXR97210

11. DTMP transport inout via proton symport
   DTMP [extracellular space] + H+ [extracellular space] => DTMP [cytosol] + H+ [cytosol]
   MetaNetX MNXR97805

12. Folate transport via proton simport
   Folate [extracellular space] + H+ [extracellular space] => Folate [cytosol] + H+ [cytosol]
   MetaNetX MNXR99612

13. D-glucose transport via ABC system, EC 3.6.3.17
   ATP [cytosol] + D-Glucose [extracellular space] + H2O [cytosol] => ADP [cytosol] + D-Glucose [cytosol] + H+ [cytosol] + Phosphate [cytosol]
   Genes: bin2_fa_120
   MetaNetX MNXR100236

14. L-glutamine transport via ABC system, EC 3.6.3.21
   ATP [cytosol] + L-Glutamine [extracellular space] + H2O [cytosol] => ADP [cytosol] + L-Glutamine [cytosol] + H+ [cytosol] + Phosphate [cytosol]
   Genes: bin2_fa_113
   Rhea 29895, 29896; MetaNetX MNXR100258

15. L-glutamate transport via ABC system, EC 3.6.3.21
   ATP [cytosol] + L-Glutamate [extracellular space] + H2O [cytosol] => ADP [cytosol] + L-Glutamate [cytosol] + H+ [cytosol] + Phosphate [cytosol]
   Genes: bin2_fa_113
   Rhea 29035, 29036; MetaNetX MNXR100299

16. GMP transport inout via proton symport
   GMP [extracellular space] + H+ [extracellular space] => GMP [cytosol] + H+ [cytosol]
   MetaNetX MNXR100385

17. Glutathione transport
   ATP [cytosol] + Reduced glutathione [extracellular space] + H2O [cytosol] => ADP [cytosol] + Reduced glutathione [cytosol] + H+ [cytosol] + Phosphate [cytosol]
   Genes: bin2_fa_106

18. H2s transport (diffusion)
   Hydrogen sulfide [cytosol] <=> Hydrogen sulfide [extracellular space]
   Genes: none (spontaneous)
   MetaNetX MNXR100494

19. L-histidine transport via ABC system, EC 3.6.3.21
   ATP [cytosol] + H2O [cytosol] + L-Histidine [extracellular space] => ADP [cytosol] + H+ [cytosol] + L-Histidine [cytosol] + Phosphate [cytosol]
   Genes: bin2_fa_113
   Rhea 29891, 29892; MetaNetX MNXR100644

20. L-isoleucine transport via ABC system
   ATP [cytosol] + H2O [cytosol] + L-Isoleucine [extracellular space] => ADP [cytosol] + H+ [cytosol] + L-Isoleucine [cytosol] + Phosphate [cytosol]
   Genes: bin2_fa_113
   Rhea 29819, 29820; MetaNetX MNXR100821

21. L-leucine transport via ABC system
   ATP [cytosol] + H2O [cytosol] + L-Leucine [extracellular space] => ADP [cytosol] + H+ [cytosol] + L-Leucine [cytosol] + Phosphate [cytosol]
   Genes: bin2_fa_113
   Rhea 29807, 29808; MetaNetX MNXR101054

22. Maltohexaose transport via ABC system
   ATP [cytosol] + H2O [cytosol] + Maltohexaose [extracellular space] => ADP [cytosol] + H+ [cytosol] + Maltohexaose [cytosol] + Phosphate [cytosol]
   Genes: bin2_fa_120
   MetaNetX MNXR101353

23. Maltotriose transport via ABC system, EC 3.6.3
   ATP [cytosol] + H2O [cytosol] + Maltotriose [extracellular space] => ADP [cytosol] + H+ [cytosol] + Maltotriose [cytosol] + Phosphate [cytosol]
   Genes: bin2_fa_120
   MetaNetX MNXR101358

24. Maltose transport via ABC system, EC 3.6.3.19
   ATP [cytosol] + H2O [cytosol] + Maltose [extracellular space] => ADP [cytosol] + H+ [cytosol] + Maltose [cytosol] + Phosphate [cytosol]
   Genes: bin2_fa_120
   Rhea 22132, 22133; MetaNetX MNXR101362

25. L-methionine transport via ABC system
   ATP [cytosol] + H2O [cytosol] + L-Methionine [extracellular space] => ADP [cytosol] + H+ [cytosol] + L-Methionine [cytosol] + Phosphate [cytosol]
   Genes: bin2_fa_113
   Rhea 29779, 29780; MetaNetX MNXR101489

26. PACt2r
   H+ [extracellular space] + Phenylacetic acid [extracellular space] => H+ [cytosol] + Phenylacetic acid [cytosol]
   MetaNetX MNXR102321

27. Phosphate transport in/out via three Na+ symporter
   3 Sodium [extracellular space] + Phosphate [extracellular space] => 3 Sodium [cytosol] + Phosphate [cytosol]
   MetaNetX MNXR102874

28. L-proline transport via ABC system
   ATP [cytosol] + H2O [cytosol] + L-Proline [extracellular space] => ADP [cytosol] + H+ [cytosol] + Phosphate [cytosol] + L-Proline [cytosol]
   Genes: bin2_fa_113
   Rhea 29815, 29816; MetaNetX MNXR103210

29. O Phospho L serine transport in via proton symport
   H+ [extracellular space] + O-Phospho-L-serine [extracellular space] => H+ [cytosol] + O-Phospho-L-serine [cytosol]
   MetaNetX MNXR103245

30. Riboflavin transport in via proton symport
   H+ [extracellular space] + Riboflavin C17H20N4O6 [extracellular space] => H+ [cytosol] + Riboflavin C17H20N4O6 [cytosol]
   MetaNetX MNXR104030

31. D-ribose transport via ABC system, EC 3.6.3.17
   ATP [cytosol] + H2O [cytosol] + D-Ribose [extracellular space] => ADP [cytosol] + H+ [cytosol] + Phosphate [cytosol] + D-Ribose [cytosol]
   Genes: bin2_fa_120
   Rhea 29903, 29904; MetaNetX MNXR104034

32. Nicotinamide riboside transport
   N Ribosylnicotinamide [periplasm] => N Ribosylnicotinamide [cytosol]
   Rhea 33163, 33164; MetaNetX MNXR104059

33. Sulfate transport in via proton symport
   H+ [extracellular space] + Sulfate [extracellular space] => H+ [cytosol] + Sulfate [cytosol]
   Genes: bin2_fa_114
   Rhea 28574, 28575; MetaNetX MNXR104466

34. Sucrose ABC transporter (periplasm)
   ATP [cytosol] + H2O [cytosol] + Sucrose [periplasm] => ADP [cytosol] + H+ [cytosol] + Phosphate [cytosol] + Sucrose [cytosol]
   Genes: bin2_fa_120
   MetaNetX MNXR104639

35. Taurine transport via ABC system, EC 3.6.3.36
   ATP [cytosol] + H2O [cytosol] + Taurine [extracellular space] => ADP [cytosol] + H+ [cytosol] + Phosphate [cytosol] + Taurine [cytosol]
   Rhea 14613, 14614; MetaNetX MNXR104732

36. L-valine transport via ABC system
   ATP [cytosol] + H2O [cytosol] + L-Valine [extracellular space] => ADP [cytosol] + H+ [cytosol] + Phosphate [cytosol] + L-Valine [cytosol]
   Genes: bin2_fa_113
   Rhea 29803, 29804; MetaNetX MNXR105187

37. Citrate transport in via Mn complex
   Citrate [extracellular space] + H+ [extracellular space] + Manganese [extracellular space] => Citrate [cytosol] + H+ [cytosol] + Manganese [cytosol]
   MetaNetX MNXR96741

38. Citrate transport out via proton antiport
   Citrate [cytosol] + H+ [extracellular space] => Citrate [extracellular space] + H+ [cytosol]

39. Citrate transport in via Co complex
   Citrate [extracellular space] + Co2+ [extracellular space] + H+ [extracellular space] => Citrate [cytosol] + Co2+ [cytosol] + H+ [cytosol]
   MetaNetX MNXR96743

40. Citrate transport in via Ca complex
   Calcium [extracellular space] + Citrate [extracellular space] + H+ [extracellular space] => Calcium [cytosol] + Citrate [cytosol] + H+ [cytosol]
   MetaNetX MNXR96744

41. Citrate transport in via Zn complex
   Citrate [extracellular space] + H+ [extracellular space] + Zinc [extracellular space] => Citrate [cytosol] + H+ [cytosol] + Zinc [cytosol]
   MetaNetX MNXR96745

Boundary reactions, extracellular space, both ways: Coenzyme A; Iron (Fe3+).

Boundary reactions, extracellular space, leaves the system: N Ribosylnicotinamide.